One subsystem of Lactobacillus oeni DSM 19972 (Tjmoutinho/Lactobacillus), a genome-scale metabolic model of Liquorilactobacillus oeni DSM 19972: 10 reactions and 11 genes.
The model file names no subsystems; reactions are grouped by the subsystem or pathway that their identifiers have in BiGG, VMH, KEGG or MetaCyc, so a group may be only a fragment of its pathway.

reaction | equation | compartment | EC | gene rule | PMID
ATP:D-ribose 5-phosphotransferase | ATP + D-Ribose ⇌ ADP + H+ + ribose-5-phosphate | cytosol | 2.7.1.15 | 1423777_._3_._peg_._147 | -
ATP:D-ribose-5-phosphate diphosphotransferase | ATP + ribose-5-phosphate ⇌ AMP + H+ + PRPP | cytosol | 2.7.6.1 | 1423777_._3_._peg_._212 or 1423777_._3_._peg_._448 | -
ATP:(R)-glycerate 2-phosphotransferase | ATP + Glycerate ⇌ ADP + H+ + 2-Phospho-D-glycerate | cytosol | 2.7.1.-, 2.7.1.165, 2.7.1.31 | 1423777_._3_._peg_._610 or 1423777_._3_._peg_._866 | -
Deoxyribokinase | ADP + H+ + deoxyribose-5-phosphate ⇌ ATP + Thyminose | cytosol | 2.7.1.15 | 1423777_._3_._peg_._147 | -
beta-D-Glucose-6-phosphate:NADP+ 1-oxoreductase | NADP + beta-D-Glucose 6-phosphate ⇌ NADPH + H+ + 6-phospho-D-glucono-1-5-lactone | cytosol | 1.1.1.49 | 1423777_._3_._peg_._1255 | -
6-Phospho-D-glucono-1,5-lactone lactonohydrolase | H2O + 6-phospho-D-glucono-1-5-lactone → H+ + 6-Phospho-D-gluconate | cytosol | 3.1.1.31 | 1423777_._3_._peg_._1984 | -
6-Phospho-D-gluconate:NADP+ 2-oxidoreductase (decarboxylating) | NADP + 6-Phospho-D-gluconate → NADPH + CO2 + D-Ribulose5-phosphate | cytosol | 1.1.1.351, 1.1.1.44 | 1423777_._3_._peg_._1809 | -
D-Ribulose-5-phosphate 3-epimerase | D-Ribulose5-phosphate ⇌ D-Xylulose5-phosphate | cytosol | 5.1.3.1 | 1423777_._3_._peg_._1889 or 1423777_._3_._peg_._1711 | -
D-Xylulose 5-phosphate D-glyceraldehyde-3-phosphate-lyase (adding phosphate; acetyl-phosphate-forming) | Phosphate + D-Xylulose5-phosphate → H2O + Glyceraldehyde3-phosphate + Acetylphosphate | cytosol | 4.1.2.22, 4.1.2.9 | 1423777_._3_._peg_._840 | -
D-ribose-5-phosphate aldose-ketose-isomerase | D-Ribulose5-phosphate → ribose-5-phosphate | cytosol | 5.3.1.6 | - | -

Subsystem: Pentose phosphate pathway